A KEGG organism pathway
Organism: Brachyspira hyodysenteriae WA1 (Prokaryotes > Bacteria > Spirochaetota > Brachyspira)
The steps and any description are KEGG's general ones. This genome's genes are matched to them by orthology.
Only part of this genome's gene assignments is listed here.

Genes
uidA (BHWA1_02243): beta-D-glucuronidase [K01195; EC 3.2.1.31]

The pathway described above: Lysosome - Brachyspira hyodysenteriae WA1
KEGG pathway bhy04142
Class: Cellular Processes > Transport and catabolism
